Purine catabolism in Blautia gnavus ERR2221233
Subsystem of AGORA2 Blautia gnavus ERR2221233, a genome-scale metabolic model of Blautia gnavus ERR2221233, version 2.01. It holds 11 reactions and 13 genes.

1. 5aizc decarboxylase (5AIZCDC), EC 4.1.1.21
   5-amino-1-(5-phospho-D-ribosyl)imidazole-4-carboxylate + H+ → 5-amino-1-(5-phospho-D-ribosyl)imidazole + CO2  (cytosol)
   Genes: (ERR2221233.contigs.RAST.CDS.2378 and unknown gene) or ERR2221233.contigs.RAST.CDS.2378

2. Adenosine Deaminase (ADA), EC 3.5.4.4
   Adenosine + H2O + H+ → Inosine + Ammonium  (cytosol)
   Genes: ERR2221233.contigs.RAST.CDS.2364

3. Purine-Nucleoside Phosphorylase (Inosine) (PUNP5), EC 2.4.2.1, 2.4.2.15
   Inosine + phosphate ⇌ Hypoxanthine + alpha-D-Ribose 1-phosphate  (cytosol)
   Genes: ERR2221233.contigs.RAST.CDS.2366

4. Purine-Nucleoside Phosphorylase (Deoxyinosine) (PUNP6), EC 2.4.2.1, 2.4.2.4
   Deoxyinosine + phosphate ⇌ 2-Deoxy-D-ribose 1-phosphate + Hypoxanthine  (cytosol)
   Genes: ERR2221233.contigs.RAST.CDS.2366

5. Purine-Nucleoside Phosphorylase (Deoxyadenosine) (PUNP2), EC 2.4.2.1
   2-deoxyadenosine + phosphate ⇌ 2-Deoxy-D-ribose 1-phosphate + Adenine  (cytosol)
   Genes: ERR2221233.contigs.RAST.CDS.2366

6. Purine-Nucleoside Phosphorylase (Deoxyguanosine) (PUNP4), EC 2.4.2.1, 2.4.2.4
   Deoxyguanosine + phosphate ⇌ 2-Deoxy-D-ribose 1-phosphate + Guanine  (cytosol)
   Genes: ERR2221233.contigs.RAST.CDS.2366

7. Guanine Deaminase (GUAD), EC 3.5.4.3
   Guanine + H2O + H+ → Ammonium + Xanthine  (cytosol)
   Genes: ERR2221233.contigs.RAST.CDS.1564 or ERR2221233.contigs.RAST.CDS.1563 or ERR2221233.contigs.RAST.CDS.1843

8. xanthine phosphoribosyltransferase (XPPT), EC 2.4.2.22, 2.4.2.8
   5-Phospho-alpha-D-ribose 1-diphosphate + Xanthine → Diphosphate + Xanthosine 5-phosphate  (cytosol)
   Genes: ERR2221233.contigs.RAST.CDS.2954 or ERR2221233.contigs.RAST.CDS.1106

9. Xanthine:NAD+ Oxidoreductase (r0502), EC 1.17.1.4
   H2O + NAD+ + Xanthine → H+ + NADH + Urate  (cytosol)
   Genes: ERR2221233.contigs.RAST.CDS.1845 and (ERR2221233.contigs.RAST.CDS.1202 or ERR2221233.contigs.RAST.CDS.1844) and ERR2221233.contigs.RAST.CDS.1846

10. Purine-Nucleoside Phosphorylase (Guanosine) (PUNP3), EC 2.4.2.1, 2.4.2.15
   Guanosine + phosphate ⇌ Guanine + alpha-D-Ribose 1-phosphate  (cytosol)
   Genes: ERR2221233.contigs.RAST.CDS.2366

11. adenosine hydrolase (ADNUC), EC 3.2.2.8
   Adenosine + H2O → Adenine + D-ribose  (cytosol)
   Genes: ERR2221233.contigs.RAST.CDS.52